Nucleotide salvage pathway in Salmonella enterica subsp enterica serovar Saintpaul str SARA23
Subsystem of AGORA2 Salmonella enterica subsp enterica serovar Saintpaul str SARA23, a genome-scale metabolic model of Salmonella enterica subsp enterica serovar Saintpaul str SARA23, version 2.01. It holds 4 reactions and 6 genes.

1. Adenine Phosphoribosyltransferase (ADPT), EC 2.4.2.7, 2.4.2.8
   Adenine + 5-Phospho-alpha-D-ribose 1-diphosphate → AMP + Diphosphate  (cytosol)
   Genes: WP_000127350.1 or SESPA_RS11240

2. Guanine Phosphoribosyltransferase (GUAPRT), EC 2.4.2.22, 2.4.2.7, 2.4.2.8
   Guanine + 5-Phospho-alpha-D-ribose 1-diphosphate → GMP + Diphosphate  (cytosol)
   Genes: SESPA_RS09785 or SESPA_RS10480

3. Hypoxanthine Phosphoribosyltransferase (Hypoxanthine) (HXPRT), EC 2.4.2.8
   Hypoxanthine + 5-Phospho-alpha-D-ribose 1-diphosphate → IMP + Diphosphate  (cytosol)
   Genes: SESPA_RS09785

4. uracil phosphoribosyltransferase (UPPRT), EC 2.4.2.9
   5-Phospho-alpha-D-ribose 1-diphosphate + uracil → Diphosphate + UMP  (cytosol)
   Genes: unknown gene and (WP_000706208.1 or SESPA_RS20575)